Phosphonate and phosphate metabolism in an organism or community that the file does not name
Subsystem of GCF_020709465.1 (pascalaldo/bigg_models_data), a genome-scale metabolic model of an organism or community that the file does not name. It holds 3 reactions and 4 genes.
The model file names no subsystems; reactions are grouped by the subsystem or pathway that their identifiers have in BiGG, VMH, KEGG or MetaCyc, so a group may be only a fragment of its pathway.

reaction | equation | compartment | EC | gene rule | PMID
PHHL2 | Phosphonoacetaldehyde + H2O + H+ + NAD+ => NADH + Phosphonoacetate | cytosol | - | CLOINNGCF_020709465_20110 | -
PHHL | H2O + Phosphonoacetate <=> Acetate + 3 H+ + Phosphate | cytosol | - | - | -
PHNO | H2O + NAD+ + Phosphonate <=> 3 H+ + NADH + Phosphate | cytosol | - | CLOINNGCF_020709465_15105 or CLOINNGCF_020709465_15115 or CLOINNGCF_020709465_15120 | -